Pathway: Fatty acid metabolism - Humibacter sp. BT305
KEGG pathway hum01212
Organism: Humibacter sp. BT305 (Prokaryotes > Bacteria > Actinomycetota > Humibacter)
Derived from the reference map by orthology, which does not show that the pathway is active here.
Class: Pathway map

beta-Oxidation (module M00087, partly present):
(1) Palmitoyl-CoA => trans-Hexadec-2-enoyl-CoA. Palmitoyl-CoA + FAD <=> trans-Hexadec-2-enoyl-CoA + FADH2 (R01279, EC 1.3.3.6). Catalysed by acyl-CoA oxidase: DVJ78_17355.
(2) trans-Hexadec-2-enoyl-CoA <=> (S)-3-Hydroxyhexadecanoyl-CoA. Reaction R04738. No gene is listed for this step.
(3) (S)-3-Hydroxyhexadecanoyl-CoA <=> 3-Oxopalmitoyl-CoA. Reaction R04737. No gene is listed for this step.
(4) 3-Oxopalmitoyl-CoA <=> Tetradecanoyl-CoA + Acetyl-CoA. Tetradecanoyl-CoA + Acetyl-CoA <=> CoA + 3-Oxopalmitoyl-CoA (R03991, EC 2.3.1.16). Catalysed by acetyl-CoA acyltransferase: DVJ78_11255.
(5) Tetradecanoyl-CoA => trans-Tetradec-2-enoyl-CoA. Tetradecanoyl-CoA + FAD <=> trans-Tetradec-2-enoyl-CoA + FADH2 (R03990, EC 1.3.3.6). Catalysed by acyl-CoA oxidase: DVJ78_17355.
(6) trans-Tetradec-2-enoyl-CoA <=> (S)-3-Hydroxytetradecanoyl-CoA. Reaction R04740. No gene is listed for this step.
(7) (S)-3-Hydroxytetradecanoyl-CoA <=> 3-Oxotetradecanoyl-CoA. Reaction R04739. No gene is listed for this step.
(8) 3-Oxotetradecanoyl-CoA <=> Lauroyl-CoA + Acetyl-CoA. Lauroyl-CoA + Acetyl-CoA <=> CoA + 3-Oxotetradecanoyl-CoA (R03858, EC 2.3.1.16). Catalysed by acetyl-CoA acyltransferase: DVJ78_11255.
(9) Lauroyl-CoA => 2-trans-Dodecenoyl-CoA. Lauroyl-CoA + FAD <=> 2-trans-Dodecenoyl-CoA + FADH2 (R03857, EC 1.3.3.6). Catalysed by acyl-CoA oxidase: DVJ78_17355.
(10) 2-trans-Dodecenoyl-CoA <=> (S)-3-Hydroxydodecanoyl-CoA. Reaction R04170. No gene is listed for this step.
(11) (S)-3-Hydroxydodecanoyl-CoA <=> 3-Oxododecanoyl-CoA. Reaction R04741. No gene is listed for this step.
(12) 3-Oxododecanoyl-CoA <=> Decanoyl-CoA + Acetyl-CoA. Decanoyl-CoA + Acetyl-CoA <=> CoA + 3-Oxododecanoyl-CoA (R04742, EC 2.3.1.16). Catalysed by acetyl-CoA acyltransferase: DVJ78_11255.
(13) Decanoyl-CoA => trans-Dec-2-enoyl-CoA. Decanoyl-CoA + FAD <=> trans-Dec-2-enoyl-CoA + FADH2 (R04754, EC 1.3.3.6). Catalysed by acyl-CoA oxidase: DVJ78_17355.
(14) trans-Dec-2-enoyl-CoA <=> (S)-Hydroxydecanoyl-CoA. Reaction R04744. No gene is listed for this step.
(15) (S)-Hydroxydecanoyl-CoA <=> 3-Oxodecanoyl-CoA. Reaction R04743. No gene is listed for this step.
(16) 3-Oxodecanoyl-CoA <=> Octanoyl-CoA + Acetyl-CoA. Octanoyl-CoA + Acetyl-CoA <=> CoA + 3-Oxodecanoyl-CoA (R03778, EC 2.3.1.16). Catalysed by acetyl-CoA acyltransferase: DVJ78_11255.
(17) Octanoyl-CoA => trans-Oct-2-enoyl-CoA. Octanoyl-CoA + FAD <=> trans-Oct-2-enoyl-CoA + FADH2 (R03777, EC 1.3.3.6). Catalysed by acyl-CoA oxidase: DVJ78_17355.
(18) trans-Oct-2-enoyl-CoA <=> (S)-3-Hydroxyoctanoyl-CoA. Reaction R04746. No gene is listed for this step.
(19) (S)-3-Hydroxyoctanoyl-CoA <=> 3-Oxooctanoyl-CoA. Reaction R04745. No gene is listed for this step.
(20) 3-Oxooctanoyl-CoA <=> Hexanoyl-CoA + Acetyl-CoA. Hexanoyl-CoA + Acetyl-CoA <=> CoA + 3-Oxooctanoyl-CoA (R04747, EC 2.3.1.16). Catalysed by acetyl-CoA acyltransferase: DVJ78_11255.
(21) Hexanoyl-CoA => trans-Hex-2-enoyl-CoA. Hexanoyl-CoA + FAD <=> trans-Hex-2-enoyl-CoA + FADH2 (R04751, EC 1.3.3.6). Catalysed by acyl-CoA oxidase: DVJ78_17355.
(22) trans-Hex-2-enoyl-CoA <=> (S)-Hydroxyhexanoyl-CoA. Reaction R04749. No gene is listed for this step.
(23) (S)-Hydroxyhexanoyl-CoA <=> 3-Oxohexanoyl-CoA. Reaction R04748. No gene is listed for this step.
(24) 3-Oxohexanoyl-CoA <=> Butanoyl-CoA + Acetyl-CoA. Acetyl-CoA + Butanoyl-CoA <=> CoA + 3-Oxohexanoyl-CoA (R01177, EC 2.3.1.16, 2.3.1.9). Catalysed by acetyl-CoA C-acetyltransferase: DVJ78_00055; acetyl-CoA acyltransferase: DVJ78_11255.
(25) Butanoyl-CoA <=> Crotonoyl-CoA. Butanoyl-CoA + FAD <=> FADH2 + Crotonoyl-CoA (R01175, EC 1.3.3.6). Catalysed by acyl-CoA oxidase: DVJ78_17355.
(26) Crotonoyl-CoA <=> (S)-3-Hydroxybutanoyl-CoA. Reaction R03026. No gene is listed for this step.
(27) (S)-3-Hydroxybutanoyl-CoA <=> Acetoacetyl-CoA. Reaction R01975. No gene is listed for this step.
(28) Acetoacetyl-CoA <=> Acetyl-CoA. 2 Acetyl-CoA <=> CoA + Acetoacetyl-CoA (R00238, EC 2.3.1.16, 2.3.1.9). Catalysed by acetyl-CoA C-acetyltransferase: DVJ78_00055; acetyl-CoA acyltransferase: DVJ78_11255.

Fatty acid biosynthesis, initiation (module M00082, partly present):
(1) Acetyl-CoA => Malonyl-CoA. ATP + Acetyl-CoA + HCO3- <=> ADP + Orthophosphate + Malonyl-CoA (R00742, EC 6.4.1.2). Catalysed by acetyl-CoA/propionyl-CoA/long-chain acyl-CoA carboxylase, biotin carboxylase, biotin carboxyl carrier protein: DVJ78_07835.
(2) Malonyl-CoA => Malonyl-[acyl-carrier protein]. Malonyl-CoA + Acyl-carrier protein <=> CoA + Malonyl-[acyl-carrier protein] (R01626, EC 2.3.1.39). Catalysed by [acyl-carrier-protein] S-malonyltransferase: DVJ78_10985.
(3) From the substrate of step 1: Acetyl-CoA => Acetyl-[acyl-carrier protein]. Reaction R01624. No gene is listed for this step.
(4) Acetyl-[acyl-carrier protein] + Malonyl-[acyl-carrier protein] => Acetoacetyl-[acp]. Acetyl-[acyl-carrier protein] + Malonyl-[acyl-carrier protein] <=> Acetoacetyl-[acp] + CO2 + Acyl-carrier protein (R04355, EC 2.3.1.179). Catalysed by 3-oxoacyl-[acyl-carrier-protein] synthase II: DVJ78_10970.
- Alternative to steps 3-4: Acetyl-CoA + Malonyl-[acyl-carrier protein] => Acetoacetyl-[acp]. Acetyl-CoA + Malonyl-[acyl-carrier protein] <=> Acetoacetyl-[acp] + CoA + CO2 (R10707, EC 2.3.1.180). Catalysed by 3-oxoacyl-[acyl-carrier-protein] synthase III: DVJ78_10980.

Further reactions:
- But-2-enoyl-[acyl-carrier protein] => Butyryl-[acp]. Butyryl-[acp] + NADP+ <=> But-2-enoyl-[acyl-carrier protein] + NADPH + H+ (R04430, EC 1.3.1.104). Catalysed by enoyl-[acyl-carrier protein] reductase III: DVJ78_08790.
- Butyryl-[acp] + Malonyl-[acyl-carrier protein] => 3-Oxohexanoyl-[acp]. Butyryl-[acp] + Malonyl-[acyl-carrier protein] <=> 3-Oxohexanoyl-[acp] + CO2 + Acyl-carrier protein (R04952, EC 2.3.1.179). Catalysed by 3-oxoacyl-[acyl-carrier-protein] synthase II: DVJ78_10970.
- trans-Hex-2-enoyl-[acp] => Hexanoyl-[acp]. Hexanoyl-[acp] + NADP+ <=> trans-Hex-2-enoyl-[acp] + NADPH + H+ (R04956, EC 1.3.1.104). Catalysed by enoyl-[acyl-carrier protein] reductase III: DVJ78_08790.
- Hexanoyl-[acp] + Malonyl-[acyl-carrier protein] => 3-Oxooctanoyl-[acp]. Hexanoyl-[acp] + Malonyl-[acyl-carrier protein] <=> 3-Oxooctanoyl-[acp] + CO2 + Acyl-carrier protein (R04957, EC 2.3.1.179). Catalysed by 3-oxoacyl-[acyl-carrier-protein] synthase II: DVJ78_10970.
- trans-Oct-2-enoyl-[acp] => Octanoyl-[acp]. Octanoyl-[acp] + NADP+ <=> trans-Oct-2-enoyl-[acp] + NADPH + H+ (R04959, EC 1.3.1.104). Catalysed by enoyl-[acyl-carrier protein] reductase III: DVJ78_08790.
- Octanoyl-[acp] + Malonyl-[acyl-carrier protein] => 3-Oxodecanoyl-[acp]. Octanoyl-[acp] + Malonyl-[acyl-carrier protein] <=> 3-Oxodecanoyl-[acp] + CO2 + Acyl-carrier protein (R04960, EC 2.3.1.179). Catalysed by 3-oxoacyl-[acyl-carrier-protein] synthase II: DVJ78_10970.
- trans-Dec-2-enoyl-[acp] => Decanoyl-[acp]. Decanoyl-[acp] + NADP+ <=> trans-Dec-2-enoyl-[acp] + NADPH + H+ (R04962, EC 1.3.1.104). Catalysed by enoyl-[acyl-carrier protein] reductase III: DVJ78_08790.
- Decanoyl-[acp] + Malonyl-[acyl-carrier protein] => 3-Oxododecanoyl-[acp]. Decanoyl-[acp] + Malonyl-[acyl-carrier protein] <=> 3-Oxododecanoyl-[acp] + CO2 + Acyl-carrier protein (R04963, EC 2.3.1.179). Catalysed by 3-oxoacyl-[acyl-carrier-protein] synthase II: DVJ78_10970.
- trans-Dodec-2-enoyl-[acp] => Dodecanoyl-[acyl-carrier protein]. Dodecanoyl-[acyl-carrier protein] + NADP+ <=> trans-Dodec-2-enoyl-[acp] + NADPH + H+ (R04725, EC 1.3.1.104). Catalysed by enoyl-[acyl-carrier protein] reductase III: DVJ78_08790.
- Dodecanoyl-[acyl-carrier protein] + Malonyl-[acyl-carrier protein] => 3-Oxotetradecanoyl-[acp]. Dodecanoyl-[acyl-carrier protein] + Malonyl-[acyl-carrier protein] <=> 3-Oxotetradecanoyl-[acp] + CO2 + Acyl-carrier protein (R04726, EC 2.3.1.179). Catalysed by 3-oxoacyl-[acyl-carrier-protein] synthase II: DVJ78_10970.
- trans-Tetradec-2-enoyl-[acp] => Tetradecanoyl-[acp]. Tetradecanoyl-[acp] + NADP+ <=> trans-Tetradec-2-enoyl-[acp] + NADPH + H+ (R04967, EC 1.3.1.104). Catalysed by enoyl-[acyl-carrier protein] reductase III: DVJ78_08790.
- Tetradecanoyl-[acp] + Malonyl-[acyl-carrier protein] => 3-Oxohexadecanoyl-[acp]. Tetradecanoyl-[acp] + Malonyl-[acyl-carrier protein] <=> 3-Oxohexadecanoyl-[acp] + CO2 + Acyl-carrier protein (R04968, EC 2.3.1.179). Catalysed by 3-oxoacyl-[acyl-carrier-protein] synthase II: DVJ78_10970.
- trans-Hexadec-2-enoyl-[acp] => Hexadecanoyl-[acp]. Hexadecanoyl-[acp] + NADP+ <=> trans-Hexadec-2-enoyl-[acp] + NADPH + H+ (R04970, EC 1.3.1.104). Catalysed by enoyl-[acyl-carrier protein] reductase III: DVJ78_08790.
- (6Z,9Z,12Z,15Z,18Z,21Z)-Tetracosahexaenoyl-CoA => (2E,6Z,9Z,12Z,15Z,18Z,21Z)-Tetracosaheptaenoyl-CoA. (6Z,9Z,12Z,15Z,18Z,21Z)-Tetracosahexaenoyl-CoA + Oxygen <=> (2E,6Z,9Z,12Z,15Z,18Z,21Z)-Tetracosaheptaenoyl-CoA + Hydrogen peroxide (R07934, EC 1.3.3.6). Catalysed by acyl-CoA oxidase: DVJ78_17355.
- (6Z,9Z,12Z,15Z,18Z)-Tetracosapentaenoyl-CoA => (2E,6Z,9Z,12Z,15Z,18Z)-Tetracosahexaenoyl-CoA. (6Z,9Z,12Z,15Z,18Z)-Tetracosapentaenoyl-CoA + Oxygen <=> (2E,6Z,9Z,12Z,15Z,18Z)-Tetracosahexaenoyl-CoA + Hydrogen peroxide (R07950, EC 1.3.3.6). Catalysed by acyl-CoA oxidase: DVJ78_17355.
- Hexadecanoic acid => Palmitoyl-CoA. ATP + Hexadecanoic acid + CoA <=> AMP + Palmitoyl-CoA + Diphosphate (R01280, EC 6.2.1.3). Catalysed by long-chain-fatty-acid---CoA ligase: DVJ78_13020, DVJ78_15065.
- Hexadecanoyl-[acp] => 3-Oxostearoyl-[acp]. Hexadecanoyl-[acp] + Malonyl-[acyl-carrier protein] <=> 3-Oxostearoyl-[acp] + Acyl-carrier protein + CO2 (R07762, EC 2.3.1.179). Catalysed by 3-oxoacyl-[acyl-carrier-protein] synthase II: DVJ78_10970.

Modules complete in this genome:
- beta-Oxidation, acyl-CoA synthesis (M00086)
